Cardiolipin Biosynthesis CL(20:5(5Z,8Z,11Z,14Z,17Z)/22:6(4Z,7Z,10Z,13Z,16Z,19Z)/16:1(9Z)/20:5(5Z,8Z,11Z,14Z,17Z)) (SMP0287366)

Organism: Homo sapiens
Category: Metabolite Pathway / Metabolic

Description
Cardiolipin (CL) is an important component of the inner mitochondrial membrane where it constitutes about 20% of the total lipid composition. It is essential for the optimal function of numerous enzymes that are involved in mitochondrial energy metabolism (Wikipedia). Cardiolipin biosynthesis occurs mainly in the mitochondria, but there also exists an alternative synthesis route for CDP-diacylglycerol that takes place in the endoplasmic reticulum. This second route may supplement this pathway. All membrane-localized enzymes are coloured dark green in the image. First, dihydroxyacetone phosphate (or glycerone phosphate) from glycolysis is used by the cytosolic enzyme glycerol-3-phosphate dehydrogenase [NAD(+)] to synthesize sn-glycerol 3-phosphate. Second, the mitochondrial outer membrane enzyme glycerol-3-phosphate acyltransferase esterifies an acyl-group to the sn-1 position of sn-glycerol 3-phosphate to form 1-acyl-sn-glycerol 3-phosphate (lysophosphatidic acid or LPA). Third, the enzyme 1-acyl-sn-glycerol-3-phosphate acyltransferase converts LPA into phosphatidic acid (PA or 1,2-diacyl-sn-glycerol 3-phosphate) by esterifying an acyl-group to the sn-2 position of the glycerol backbone. PA is then transferred to the inner mitochondrial membrane to continue cardiolipin synthesis. Fourth, magnesium-dependent phosphatidate cytidylyltransferase catalyzes the conversion of PA into CDP-diacylglycerol. Fifth, CDP-diacylglycerol--glycerol-3-phosphate 3-phosphatidyltransferase synthesizes phosphatidylglycerophosphate (PGP). Sixth, phosphatidylglycerophosphatase and protein-tyrosine phosphatase dephosphorylates PGP to form phosphatidylglycerol (PG). Last, cardiolipin synthase catalyzes the synthesis of cardiolipin by transferring a phosphatidyl group from a second CDP-diacylglycerol to PG. It requires a divalent metal cation cofactor.

Reactions among these elements
1. Dihydroxyacetone phosphate + NADH => Glycerol 3-phosphate + NAD; catalyst: Glycerol-3-phosphate dehydrogenase [NAD(+)], cytoplasmic (GPD1)
2. Eicosapentaenoyl-CoA + Glycerol 3-phosphate => Coenzyme A + LysoPA(20:5(5Z,8Z,11Z,14Z,17Z)/0:0); catalyst: Glycerol-3-phosphate acyltransferase (GPAM)
3. LysoPA(20:5(5Z,8Z,11Z,14Z,17Z)/0:0) + Docosahexaenoyl-CoA => Coenzyme A + PA(20:5(5Z,8Z,11Z,14Z,17Z)/22:6(4Z,7Z,10Z,13Z,16Z,19Z)); catalyst: 1-Acyl-sn-glycerol-3-phosphate acyltransferase epsilon

Proteins
Glycerol-3-phosphate dehydrogenase [NAD(+)], cytoplasmic (GPD1, P21695); 1-Acyl-sn-glycerol-3-phosphate acyltransferase epsilon (AGPAT5, Q9NUQ2); Phosphatidate cytidylyltransferase 2 (CDS2, O95674); CDP-diacylglycerol--glycerol-3-phosphate 3-phosphatidyltransferase, mitochondrial (PGS1, Q32NB8); Phosphatidylglycerophosphatase and protein-tyrosine phosphatase 1 (PTPMT1, Q8WUK0); Cardiolipin synthase (CRLS1, Q9UJA2); Glycerol-3-phosphate acyltransferase

Genes in the diagram
GPAM

Metabolites
CDP-DG(16:1(9Z)/20:5(5Z,8Z,11Z,14Z,17Z)); Coenzyme A; Cytidine monophosphate; Cytidine triphosphate; Dihydroxyacetone phosphate; Docosahexaenoyl-CoA; Eicosapentaenoyl-CoA; Glycerol 3-phosphate; Hydrogen Ion; LysoPA(20:5(5Z,8Z,11Z,14Z,17Z)/0:0); NAD; NADH; PA(20:5(5Z,8Z,11Z,14Z,17Z)/22:6(4Z,7Z,10Z,13Z,16Z,19Z)); PG(16:0/16:0); Phosphate; Pyrophosphate; Water

References
PMID 16678169, PMID 21173190, PMID 22409430, PMID 16460752, PMID 24549054, PMID 7772607, PMID 14702039, PMID 17974005